Purine metabolism in an organism or community that the file does not name
Subsystem of S100_minglc_871_04-11-2021 (andreas-wagner-uzh/community-assembly-2022), a genome-scale metabolic model of an organism or community that the file does not name. It holds 13 reactions.
The model file names no subsystems; reactions are grouped by the subsystem or pathway that their identifiers have in BiGG, VMH, KEGG or MetaCyc, so a group may be only a fragment of its pathway.

1. Ureidoglycine aminohydrolase (R05554)
   H2O + Ureidoglycine => NH3 + urdglyc  (cytosol)

2. (S)-Ureidoglycolate:NADP+ oxidoreductase (R02936)
   NADP + urdglyc => NADPH + H+ + oxur  (cytosol)

3. (-)-Ureidoglycolate urea-lyase (R00776)
   urdglyc <=> glx + urea  (cytosol)

4. Allantoate amidinohydrolase (R02422)
   H2O + alltt <=> urea + urdglyc  (cytosol)

5. rxn01375 (R01885)
   H2O + adprib => AMP + Ribose 1-phosphate  (cytosol)

6. Guanosine ribohydrolase (R01677)
   H2O + gsn => rib-D + gua  (cytosol)

7. 1-(5-Phospho-D-ribosyl)-5-amino-4-imidazolecarboxylate carboxy-lyase (R04209)
   5aizc <=> CO2 + air  (cytosol)

8. GDP phosphohydrolase (R00328)
   H2O + gdp => Phosphate + GMP  (cytosol)

9. P1,P4-Bis(5'-nucleosyl)-tetraphosphate nucleotidohydrolase (R01232)
   GTP + GMP => H2O + gp4g  (cytosol)

10. Guanosine 3',5'-cyclic phosphate 5'-nucleotidohydrolase (R01234)
   H2O + 35cgmp => GMP  (cytosol)

11. rxn01543 (R02141)
   H2O + xan => 5-Ureido-4-imidazole carboxylate  (cytosol)

12. 3'-Phosphoadenylylsulfate nucleotidohydrolase (R00507)
   H2O + 3-phosphoadenylylsulfate => Adenosine 3-5-bisphosphate + Sulfate  (cytosol)

13. Adenine aminohydrolase (R01244)
   H2O + Adenine => NH3 + HYXN  (cytosol)